One subsystem of Cecum.out.p_ctg.gfa.seq.fa.len.circular.fa.009 (ParkinsonLab/ChickenGIT_modeling), a genome-scale metabolic model of an organism or community that the file does not name: 5 reactions and 1 gene.

1. alpha-D-Glucose 1-phosphate 1,6-phosphomutase, EC 5.4.2.2, 2.7.5.1
   Glucose-1-phosphate <-> D-glucose-6-phosphate  (cytosol)
   Genes: Cecum_out_p_ctg_gfa_seq_fa_len_circular__791400_789838

2. D-Ribose 1,5-phosphomutase, EC 5.4.2.2, 2.7.5.1
   Ribose 1-phosphate <-> ribose-5-phosphate  (cytosol)
   Genes: Cecum_out_p_ctg_gfa_seq_fa_len_circular__791400_789838

3. alpha-D-Hexose 1-phosphate 1,6-phosphomutase, EC 5.4.2.2, 2.7.5.1
   alpha-D-Hexose 1-phosphate <-> alpha-D-Hexose 6-phosphate  (cytosol)
   Genes: Cecum_out_p_ctg_gfa_seq_fa_len_circular__791400_789838

4. alpha-D-glucose 1,6-phosphomutase, EC 5.4.2.2, 2.7.5.1
   Glucose-1-phosphate <-> beta-D-Glucose 6-phosphate  (cytosol)
   Genes: Cecum_out_p_ctg_gfa_seq_fa_len_circular__791400_789838

5. D-Ribose 1,5-phosphomutase, EC 5.4.2.2, 2.7.5.1
   Ribose 1-phosphate <-> alpha-D-Ribose 5-phosphate  (cytosol)
   Genes: Cecum_out_p_ctg_gfa_seq_fa_len_circular__791400_789838

Subsystem: streptomycin biosynthesis